Pathway: Microbial metabolism in diverse environments - Mycolicibacterium phlei (part 1 of 2)
KEGG pathway mphl01120
Organism: Mycolicibacterium phlei (Prokaryotes > Bacteria > Actinomycetota > Mycolicibacterium)
The steps and any description are KEGG's general ones. This genome's genes are matched to them by orthology.
Only part of this genome's gene assignments is listed here.
Class: Pathway map

Pentose phosphate pathway (Pentose phosphate cycle) (module M00004, complete in this genome)
Step 1: beta-D-Glucose 6-phosphate <=> D-Glucono-1,5-lactone 6-phosphate. beta-D-Glucose 6-phosphate + NADP+ <=> D-Glucono-1,5-lactone 6-phosphate + NADPH + H+ (R02736, EC 1.1.1.363, 1.1.1.49). Catalysed by glucose-6-phosphate 1-dehydrogenase: zwf (MPHLCCUG_02898). Alternatively: beta-D-Glucose 6-phosphate + NAD+ <=> D-Glucono-1,5-lactone 6-phosphate + NADH + H+ (R10907, EC 1.1.1.363). Catalysed by glucose-6-phosphate 1-dehydrogenase: zwf.
Step 2: D-Glucono-1,5-lactone 6-phosphate <=> 6-Phospho-D-gluconate. D-Glucono-1,5-lactone 6-phosphate + H2O <=> 6-Phospho-D-gluconate (R02035, EC 3.1.1.31). Catalysed by 6-phosphogluconolactonase: pgl (MPHLCCUG_02900).
Step 3: 6-Phospho-D-gluconate <=> D-Ribulose 5-phosphate. 6-Phospho-D-gluconate + NADP+ <=> D-Ribulose 5-phosphate + CO2 + NADPH + H+ (R01528, EC 1.1.1.44). Catalysed by 6-phosphogluconate dehydrogenase: gnd (MPHLCCUG_00003), gndA (MPHLCCUG_02366). Alternatively: 6-Phospho-D-gluconate + NAD+ <=> D-Ribulose 5-phosphate + CO2 + NADH + H+ (R10221, EC 1.1.1.343). Catalysed by 6-phosphogluconate dehydrogenase: gnd, gndA.
Step 4: D-Ribulose 5-phosphate <=> D-Xylulose 5-phosphate (R01529, EC 5.1.3.1). Catalysed by ribulose-phosphate 3-epimerase: rpe (MPHLCCUG_02924).
Step 5: From the product of step 3: D-Ribulose 5-phosphate <=> D-Ribose 5-phosphate. D-Ribose 5-phosphate <=> D-Ribulose 5-phosphate (R01056, EC 5.3.1.6). Catalysed by ribose 5-phosphate isomerase B: rpiB_1 (MPHLCCUG_02596), ywlF (MPHLCCUG_03581), rpiB_2 (MPHLCCUG_03626).
Step 6: D-Ribose 5-phosphate + D-Xylulose 5-phosphate <=> Sedoheptulose 7-phosphate + D-Glyceraldehyde 3-phosphate. Sedoheptulose 7-phosphate + D-Glyceraldehyde 3-phosphate <=> D-Ribose 5-phosphate + D-Xylulose 5-phosphate (R01641, EC 2.2.1.1). Catalysed by transketolase: tkt (MPHLCCUG_02896).
Step 7: Sedoheptulose 7-phosphate + D-Glyceraldehyde 3-phosphate <=> D-Erythrose 4-phosphate + D-Fructose 6-phosphate (R08575, EC 2.2.1.2). Catalysed by transaldolase: tal (MPHLCCUG_02897).
Step 8: D-Erythrose 4-phosphate + D-Xylulose 5-phosphate <=> D-Fructose 6-phosphate + D-Glyceraldehyde 3-phosphate. D-Fructose 6-phosphate + D-Glyceraldehyde 3-phosphate <=> D-Erythrose 4-phosphate + D-Xylulose 5-phosphate (R01067, EC 2.2.1.1). Catalysed by transketolase: tkt.
Step 9: D-Fructose 6-phosphate <=> alpha-D-Glucose 6-phosphate. alpha-D-Glucose 6-phosphate <=> D-Fructose 6-phosphate (R13199, EC 5.3.1.9). Catalysed by glucose-6-phosphate isomerase: pgi_2 (MPHLCCUG_00928).
Step 10: alpha-D-Glucose 6-phosphate <=> beta-D-Glucose 6-phosphate (R02739, EC 5.3.1.9). Catalysed by glucose-6-phosphate isomerase: pgi_2.

Trans-cinnamate degradation, trans-cinnamate => acetyl-CoA (module M00545, complete in this genome)
Step 1: trans-Cinnamate <=> cis-3-(3-Carboxyethenyl)-3,5-cyclohexadiene-1,2-diol. trans-Cinnamate + Oxygen + NADH + H+ <=> cis-3-(3-Carboxyethenyl)-3,5-cyclohexadiene-1,2-diol + NAD+ (R06783, EC 1.14.12.19). Catalysed by 3-phenylpropionate/trans-cinnamate dioxygenase ferredoxin reductase component: thcD (MPHLCCUG_01328); 3-phenylpropionate/trans-cinnamate dioxygenase ferredoxin component: todB (MPHLCCUG_01330).
Step 2: cis-3-(3-Carboxyethenyl)-3,5-cyclohexadiene-1,2-diol <=> trans-2,3-Dihydroxycinnamate. Reaction R06785.
Step 3: From the substrate of step 1: trans-Cinnamate => trans-3-Hydroxycinnamate. Reaction R06781.
Step 4: trans-3-Hydroxycinnamate <=> trans-2,3-Dihydroxycinnamate. trans-3-Hydroxycinnamate + Oxygen + NADH + H+ <=> trans-2,3-Dihydroxycinnamate + H2O + NAD+ (R06787, EC 1.14.13.127). Catalysed by 3-(3-hydroxy-phenyl)propionate hydroxylase: mhpA (MPHLCCUG_03811).
Step 5: trans-2,3-Dihydroxycinnamate <=> 2-Hydroxy-6-ketononatrienedioate. trans-2,3-Dihydroxycinnamate + Oxygen <=> 2-Hydroxy-6-ketononatrienedioate (R06788, EC 1.13.11.16). Catalysed by 2,3-dihydroxyphenylpropionate 1,2-dioxygenase: mhpB (MPHLCCUG_03810).
Step 6: 2-Hydroxy-6-ketononatrienedioate <=> 2-Hydroxy-2,4-pentadienoate. 2-Hydroxy-6-ketononatrienedioate + H2O <=> 2-Hydroxy-2,4-pentadienoate + Fumarate (R06789, EC 3.7.1.14). Catalysed by 2-hydroxy-6-oxonona-2,4-dienedioate hydrolase: mhpC_1 (MPHLCCUG_03730), hsaD_4 (MPHLCCUG_03812).
Step 7: 2-Hydroxy-2,4-pentadienoate <=> 4-Hydroxy-2-oxopentanoate. 2-Hydroxy-2,4-pentadienoate + H2O <=> 4-Hydroxy-2-oxopentanoate (R02601, EC 4.2.1.80). Catalysed by 2-keto-4-pentenoate hydratase: tesE (MPHLCCUG_00565).
Step 8: 4-Hydroxy-2-oxopentanoate <=> Acetaldehyde. Reaction R00750.
Step 9: Acetaldehyde <=> Acetyl-CoA. Acetaldehyde + CoA + NAD+ <=> Acetyl-CoA + NADH + H+ (R00228, EC 1.2.1.10). Catalysed by acetaldehyde dehydrogenase / alcohol dehydrogenase: adhE (MPHLCCUG_00294); acetaldehyde dehydrogenase: mhpF (MPHLCCUG_00566).

Methylcitrate cycle (module M00982, complete in this genome)
Step 1: Oxaloacetate + Propanoyl-CoA <=> 2-Methylcitrate. 2-Methylcitrate + CoA <=> Propanoyl-CoA + Oxaloacetate + H2O (R00931, EC 2.3.3.5). Catalysed by 2-methylcitrate synthase: prpC2 (MPHLCCUG_00550).
Step 2: 2-Methylcitrate <=> 2-Methyl-trans-aconitate. Reaction R11263.
Step 3: 2-Methyl-trans-aconitate <=> (Z)-But-2-ene-1,2,3-tricarboxylate. Reaction R11264.
* Alternative to steps 2-3: 2-Methylcitrate <=> (Z)-But-2-ene-1,2,3-tricarboxylate. 2-Methylcitrate <=> (Z)-But-2-ene-1,2,3-tricarboxylate + H2O (R04424, EC 4.2.1.79). Catalysed by 2-methylcitrate dehydratase: prpD (MPHLCCUG_00552).
Step 4: (Z)-But-2-ene-1,2,3-tricarboxylate <=> (2S,3R)-3-Hydroxybutane-1,2,3-tricarboxylate. (2S,3R)-3-Hydroxybutane-1,2,3-tricarboxylate <=> (Z)-But-2-ene-1,2,3-tricarboxylate + H2O (R04425, EC 4.2.1.99). Catalysed by aconitate hydratase A / 2-methylisocitrate dehydratase: acnA (MPHLCCUG_02871).
Step 5: (2S,3R)-3-Hydroxybutane-1,2,3-tricarboxylate <=> Succinate. (2S,3R)-3-Hydroxybutane-1,2,3-tricarboxylate <=> Pyruvate + Succinate (R00409, EC 4.1.3.30). Catalysed by isocitrate/methylisocitrate lyase: aceA (MPHLCCUG_02488), icl (MPHLCCUG_04545); methylisocitrate lyase: prpB (MPHLCCUG_00551).
Step 6: Succinate <=> Fumarate. Quinone + Succinate <=> Hydroquinone + Fumarate (R02164, EC 1.3.5.1). Catalysed by succinate dehydrogenase flavoprotein subunit: sdhA_1 (MPHLCCUG_01509), sdhA_2 (MPHLCCUG_04837); succinate dehydrogenase iron-sulfur subunit: sdhB (MPHLCCUG_01508), frdB (MPHLCCUG_04838); succinate dehydrogenase cytochrome b subunit: MPHLCCUG_01511; succinate dehydrogenase membrane anchor subunit: MPHLCCUG_01510.
Step 7: Fumarate <=> (S)-Malate. (S)-Malate <=> Fumarate + H2O (R01082, EC 4.2.1.2). Catalysed by fumarate hydratase, class II: fumC (MPHLCCUG_04240).
Step 8: (S)-Malate <=> Oxaloacetate. (S)-Malate + NAD+ <=> Oxaloacetate + NADH + H+ (R00342, EC 1.1.1.37). Catalysed by malate dehydrogenase: mdh (MPHLCCUG_04022). Alternatively: (S)-Malate + Quinone <=> Oxaloacetate + Hydroquinone (R00361, EC 1.1.5.4). Catalysed by malate dehydrogenase (quinone): mqo (MPHLCCUG_03213).

Ectoine biosynthesis, aspartate => ectoine (module M00033, complete in this genome)
Step 1: L-Aspartate <=> 4-Phospho-L-aspartate. ATP + L-Aspartate <=> ADP + 4-Phospho-L-aspartate (R00480, EC 2.7.2.4). Catalysed by aspartate kinase: ask (MPHLCCUG_00338).
Step 2: 4-Phospho-L-aspartate <=> L-Aspartate 4-semialdehyde. L-Aspartate 4-semialdehyde + Orthophosphate + NADP+ <=> 4-Phospho-L-aspartate + NADPH + H+ (R02291, EC 1.2.1.11). Catalysed by aspartate-semialdehyde dehydrogenase: asd (MPHLCCUG_00339).
Step 3: L-Aspartate 4-semialdehyde <=> L-2,4-Diaminobutanoate. L-Glutamate + L-Aspartate 4-semialdehyde <=> 2-Oxoglutarate + L-2,4-Diaminobutanoate (R06977, EC 2.6.1.76). Catalysed by diaminobutyrate-2-oxoglutarate transaminase: ectB (MPHLCCUG_01414).
Step 4: L-2,4-Diaminobutanoate <=> N(gamma)-Acetyldiaminobutyrate. L-2,4-Diaminobutanoate + Acetyl-CoA <=> N(gamma)-Acetyldiaminobutyrate + CoA (R06978, EC 2.3.1.178). Catalysed by L-2,4-diaminobutyric acid acetyltransferase: ectA (MPHLCCUG_01415).
Step 5: N(gamma)-Acetyldiaminobutyrate <=> Ectoine. N(gamma)-Acetyldiaminobutyrate <=> H2O + Ectoine (R06979, EC 4.2.1.108). Catalysed by L-ectoine synthase: ectC (MPHLCCUG_01413).

Assimilatory sulfate reduction, sulfate => H2S (module M00176, complete in this genome)
Step 1: Sulfate <=> Adenylyl sulfate. ATP + Sulfate <=> Diphosphate + Adenylyl sulfate (R00529, EC 2.7.7.4). Catalysed by bifunctional enzyme CysN/CysC: cysNC (MPHLCCUG_03955); sulfate adenylyltransferase subunit 2: cysD (MPHLCCUG_03956).
Step 2: Adenylyl sulfate <=> 3'-Phosphoadenylyl sulfate. ATP + Adenylyl sulfate <=> ADP + 3'-Phosphoadenylyl sulfate (R00509, EC 2.7.1.25). Catalysed by bifunctional enzyme CysN/CysC: cysNC.
Step 3: 3'-Phosphoadenylyl sulfate <=> Sulfite. Thioredoxin + 3'-Phosphoadenylyl sulfate <=> Thioredoxin disulfide + Sulfite + Adenosine 3',5'-bisphosphate (R02021, EC 1.8.4.8). Catalysed by phosphoadenosine phosphosulfate reductase: cysH (MPHLCCUG_03501).
Step 4: Sulfite <=> Hydrogen sulfide. Hydrogen sulfide + 3 NADP+ + 3 H2O <=> Sulfite + 3 NADPH + 3 H+ (R00858, EC 1.8.1.2). Catalysed by sulfite reductase (NADPH) flavoprotein alpha-component: narB (MPHLCCUG_03271). Alternatively: Hydrogen sulfide + 6 Oxidized ferredoxin + 3 H2O <=> Sulfite + 6 Reduced ferredoxin + 6 H+ (R00859, EC 1.8.7.1). Catalysed by sulfite reductase (ferredoxin): sir (MPHLCCUG_03500).

Dissimilatory nitrate reduction, nitrate => ammonia (module M00530, complete in this genome)
Step 1: Nitrate <=> Nitrite. Nitrite + Acceptor + H2O <=> Nitrate + Reduced acceptor (R00798, EC 1.7.99.-). Catalysed by nitrate reductase / nitrite oxidoreductase, alpha subunit: narG (MPHLCCUG_04328); nitrate reductase / nitrite oxidoreductase, beta subunit: narY (MPHLCCUG_04329); nitrate reductase gamma subunit: narX_2 (MPHLCCUG_04331). Alternatively: Nitrate + Hydroquinone <=> Nitrite + Quinone + H2O (R09497, EC 1.7.5.1). Catalysed by nitrate reductase / nitrite oxidoreductase, alpha subunit: narG; nitrate reductase / nitrite oxidoreductase, beta subunit: narY; nitrate reductase gamma subunit: narX_2.
Step 2: Nitrite <=> Ammonia. Ammonia + 3 NAD+ + 2 H2O <=> Nitrite + 3 NADH + 3 H+ (R00787, EC 1.7.1.15). Catalysed by nitrite reductase (NADH) large subunit: nasD (MPHLCCUG_04831); nitrite reductase (NADH) small subunit: nirD (MPHLCCUG_04830).

Phosphate acetyltransferase-acetate kinase pathway, acetyl-CoA => acetate (module M00579, complete in this genome)
Step 1: Acetyl-CoA <=> Acetyl phosphate. Acetyl-CoA + Orthophosphate <=> CoA + Acetyl phosphate (R00230, EC 2.3.1.8). Catalysed by phosphate acetyltransferase: pta (MPHLCCUG_04644).
Step 2: Acetyl phosphate <=> Acetate. ATP + Acetate <=> ADP + Acetyl phosphate (R00315, EC 2.7.2.1). Catalysed by acetate kinase: ackA (MPHLCCUG_04643).

Reductive citrate cycle (Arnon-Buchanan cycle) (module M00173, partly present)
Step 1: Acetyl-CoA <=> Pyruvate. 2 Reduced ferredoxin + Acetyl-CoA + CO2 + 2 H+ <=> 2 Oxidized ferredoxin + Pyruvate + CoA (R01196, EC 1.2.7.11). Catalysed by 2-oxoglutarate/2-oxoacid ferredoxin oxidoreductase subunit alpha: korA (MPHLCCUG_03612); 2-oxoglutarate/2-oxoacid ferredoxin oxidoreductase subunit beta: korB (MPHLCCUG_03611).
Step 2: Pyruvate <=> Phosphoenolpyruvate. ATP + Pyruvate + H2O <=> AMP + Phosphoenolpyruvate + Orthophosphate (R00199, EC 2.7.9.2). Catalysed by pyruvate, water dikinase: ppsA_3 (MPHLCCUG_04339).
Step 3: Phosphoenolpyruvate <=> Oxaloacetate. Orthophosphate + Oxaloacetate <=> H2O + Phosphoenolpyruvate + CO2 (R00345, EC 4.1.1.31). Catalysed by phosphoenolpyruvate carboxylase: ppc (MPHLCCUG_02903).
* Alternative to steps 2-3: Pyruvate <=> Oxaloacetate. ATP + Pyruvate + HCO3- <=> ADP + Orthophosphate + Oxaloacetate (R00344, EC 6.4.1.1). Catalysed by pyruvate carboxylase: cfiB_1 (MPHLCCUG_00549), cfiB_2 (MPHLCCUG_02084).
Step 4: Oxaloacetate <=> (S)-Malate. Reaction R00342 (mdh), as in step 8 of module M00982.
Step 5: (S)-Malate <=> Fumarate. Reaction R01082 (fumC), as in step 7 of module M00982.
Step 6: Fumarate <=> Succinate. Reaction R02164 (sdhA_1, sdhA_2, sdhB, frdB, MPHLCCUG_01511, MPHLCCUG_01510), as in step 6 of module M00982.
Step 7: Succinate <=> Succinyl-CoA. ATP + Succinate + CoA <=> ADP + Orthophosphate + Succinyl-CoA (R00405, EC 6.2.1.5). Catalysed by succinyl-CoA synthetase alpha subunit: sucD (MPHLCCUG_00936); succinyl-CoA synthetase beta subunit: sucC (MPHLCCUG_00935).
Step 8: Succinyl-CoA <=> 2-Oxoglutarate. 2 Reduced ferredoxin + Succinyl-CoA + CO2 + 2 H+ <=> 2 Oxidized ferredoxin + 2-Oxoglutarate + CoA (R01197, EC 1.2.7.11, 1.2.7.3). Catalysed by 2-oxoglutarate/2-oxoacid ferredoxin oxidoreductase subunit alpha: korA; 2-oxoglutarate/2-oxoacid ferredoxin oxidoreductase subunit beta: korB.
Step 9: 2-Oxoglutarate <=> Isocitrate. Isocitrate + NADP+ <=> 2-Oxoglutarate + CO2 + NADPH + H+ (R00267, EC 1.1.1.42). Catalysed by isocitrate dehydrogenase: icd (MPHLCCUG_01491).
Step 10: Isocitrate <=> cis-Aconitate. Isocitrate <=> cis-Aconitate + H2O (R01900, EC 4.2.1.3). Catalysed by aconitate hydratase A / 2-methylisocitrate dehydratase: acnA.
Step 11: cis-Aconitate <=> Citrate. Citrate <=> cis-Aconitate + H2O (R01325, EC 4.2.1.3). Catalysed by aconitate hydratase A / 2-methylisocitrate dehydratase: acnA.
Step 12: Citrate <=> (3S)-Citryl-CoA. Reaction R01322.
Step 13: (3S)-Citryl-CoA <=> Oxaloacetate + Acetyl-CoA. Reaction R00354.

Reductive pentose phosphate cycle (Calvin cycle) (module M00165, partly present)
Step 1: CO2 + D-Ribulose 1,5-bisphosphate <=> 3-Phospho-D-glycerate. Reaction R00024.
Step 2: 3-Phospho-D-glycerate <=> 3-Phospho-D-glyceroyl phosphate. ATP + 3-Phospho-D-glycerate <=> ADP + 3-Phospho-D-glyceroyl phosphate (R01512, EC 2.7.2.3). Catalysed by phosphoglycerate kinase: pgk (MPHLCCUG_02906).
Step 3: 3-Phospho-D-glyceroyl phosphate <=> D-Glyceraldehyde 3-phosphate. D-Glyceraldehyde 3-phosphate + Orthophosphate + NAD+ <=> 3-Phospho-D-glyceroyl phosphate + NADH + H+ (R01061, EC 1.2.1.12). Catalysed by glyceraldehyde 3-phosphate dehydrogenase (phosphorylating): gapA (MPHLCCUG_02907).
Step 4: D-Glyceraldehyde 3-phosphate <=> Glycerone phosphate (R01015, EC 5.3.1.1). Catalysed by triosephosphate isomerase (TIM): tpiA_1 (MPHLCCUG_02905).
Step 5: D-Glyceraldehyde 3-phosphate + Glycerone phosphate <=> D-Fructose 1,6-bisphosphate. D-Fructose 1,6-bisphosphate <=> Glycerone phosphate + D-Glyceraldehyde 3-phosphate (R01068, EC 4.1.2.13). Catalysed by fructose-bisphosphate aldolase, class I: fda (MPHLCCUG_02741); fructose-bisphosphate aldolase, class II: fba (MPHLCCUG_04670).
Step 6: D-Fructose 1,6-bisphosphate <=> D-Fructose 6-phosphate. D-Fructose 1,6-bisphosphate + H2O <=> D-Fructose 6-phosphate + Orthophosphate (R00762, EC 3.1.3.11). Catalysed by fructose-1,6-bisphosphatase II: glpX (MPHLCCUG_04239).
Step 7: D-Fructose 6-phosphate + D-Glyceraldehyde 3-phosphate <=> D-Erythrose 4-phosphate + D-Xylulose 5-phosphate. Reaction R01067 (tkt), as in step 8 of module M00004.
Step 8: D-Erythrose 4-phosphate + Glycerone phosphate <=> Sedoheptulose 1,7-bisphosphate. Sedoheptulose 1,7-bisphosphate <=> Glycerone phosphate + D-Erythrose 4-phosphate (R01829, EC 4.1.2.13). Catalysed by fructose-bisphosphate aldolase, class I: fda; fructose-bisphosphate aldolase, class II: fba.
Step 9: From the product of step 7: D-Erythrose 4-phosphate + D-Fructose 6-phosphate <=> Sedoheptulose 7-phosphate + D-Glyceraldehyde 3-phosphate. Reaction R08575 (tal), as in step 7 of module M00004.
Step 10: From the product of step 8: Sedoheptulose 1,7-bisphosphate <=> Sedoheptulose 7-phosphate. Reaction R01845.
Step 11: Sedoheptulose 7-phosphate + D-Glyceraldehyde 3-phosphate <=> D-Ribose 5-phosphate + D-Xylulose 5-phosphate. Reaction R01641 (tkt), as in step 6 of module M00004.
Step 12: D-Ribose 5-phosphate <=> D-Ribulose 5-phosphate. Reaction R01056 (rpiB_1, ywlF, rpiB_2), as in step 5 of module M00004.
Step 13: From the product of step 11: D-Xylulose 5-phosphate <=> D-Ribulose 5-phosphate. Reaction R01529 (rpe), as in step 4 of module M00004.
Step 14: D-Ribulose 5-phosphate <=> D-Ribulose 1,5-bisphosphate. Reaction R01523.

F420 biosynthesis, archaea (module M00378, partly present)
Step 1: 5-Amino-6-(1-D-ribitylamino)uracil <=> 5-Amino-5-(4-hydroxybenzyl)-6-(D-ribitylimino)-5,6-dihydrouracil. 5-Amino-6-(1-D-ribitylamino)uracil + L-Tyrosine + S-Adenosyl-L-methionine <=> 5-Amino-5-(4-hydroxybenzyl)-6-(D-ribitylimino)-5,6-dihydrouracil + Iminoglycine + L-Methionine + 5'-Deoxyadenosine (R12161, EC 2.5.1.147). Catalysed by FO synthase: mqnE (MPHLCCUG_04074).
Step 2: 5-Amino-5-(4-hydroxybenzyl)-6-(D-ribitylimino)-5,6-dihydrouracil <=> 7,8-Didemethyl-8-hydroxy-5-deazariboflavin. 5-Amino-5-(4-hydroxybenzyl)-6-(D-ribitylimino)-5,6-dihydrouracil + S-Adenosyl-L-methionine <=> 7,8-Didemethyl-8-hydroxy-5-deazariboflavin + Ammonia + L-Methionine + 5'-Deoxyadenosine (R12162, EC 4.3.1.32). Catalysed by FO synthase: mqnE.
Step 3: New starting compound: (2S)-2-Phospholactate <=> (2S)-Lactyl-2-diphospho-5'-guanosine. (2S)-2-Phospholactate + GTP <=> (2S)-Lactyl-2-diphospho-5'-guanosine + Diphosphate (R09397, EC 2.7.7.68). Catalysed by 2-phospho-L-lactate/phosphoenolpyruvate guanylyltransferase: cofC (MPHLCCUG_02064).
Step 4: (2S)-Lactyl-2-diphospho-5'-guanosine + 7,8-Didemethyl-8-hydroxy-5-deazariboflavin <=> Coenzyme F420-0. 7,8-Didemethyl-8-hydroxy-5-deazariboflavin + (2S)-Lactyl-2-diphospho-5'-guanosine <=> Coenzyme F420-0 + GMP (R09398, EC 2.7.8.28). Catalysed by LPPG:FO 2-phospho-L-lactate transferase: cofD (MPHLCCUG_01627).
Step 5: Coenzyme F420-0 <=> Coenzyme F420-1. Coenzyme F420-0 + GTP + L-Glutamate <=> Coenzyme F420-1 + GDP + Orthophosphate (R09399, EC 6.3.2.31). Catalysed by dehydro coenzyme F420 reductase / coenzyme F420-0:L-glutamate ligase / coenzyme F420-1:gamma-L-glutamate ligase: fbiB_3 (MPHLCCUG_01626).
Step 6: Coenzyme F420-1 <=> Coenzyme F420. Coenzyme F420-1 + GTP + L-Glutamate <=> Coenzyme F420 + GDP + Orthophosphate (R09400, EC 6.3.2.34). Catalysed by dehydro coenzyme F420 reductase / coenzyme F420-0:L-glutamate ligase / coenzyme F420-1:gamma-L-glutamate ligase: fbiB_3.

Further reactions
* Acetyl-CoA <=> Malonyl-CoA. ATP + Acetyl-CoA + HCO3- <=> ADP + Orthophosphate + Malonyl-CoA (R00742, EC 6.4.1.2). Catalysed by acetyl-CoA carboxylase biotin carboxyl carrier protein: MPHLCCUG_01679; acetyl-CoA/propionyl-CoA/long-chain acyl-CoA carboxylase, biotin carboxylase, biotin carboxyl carrier protein: accA1_2 (MPHLCCUG_01582); acetyl-CoA/propionyl-CoA carboxylase carboxyl transferase subunit: accD6 (MPHLCCUG_03394).
* 3-Hydroxypropionyl-CoA <=> Propenoyl-CoA. 3-Hydroxypropionyl-CoA <=> Propenoyl-CoA + H2O (R03045, EC 4.2.1.17). Catalysed by enoyl-CoA hydratase: MPHLCCUG_01989, echA8_11 (MPHLCCUG_02875), MPHLCCUG_03658, echA8_17 (MPHLCCUG_04271); 3-hydroxyacyl-CoA dehydrogenase / enoyl-CoA hydratase / 3-hydroxybutyryl-CoA epimerase: fadJ (MPHLCCUG_00772).
* Propenoyl-CoA <=> Propanoyl-CoA. Propanoyl-CoA + NADP+ <=> Propenoyl-CoA + NADPH + H+ (R00919, EC 1.3.1.-). Catalysed by acrylyl-CoA reductase (NADPH): acuI (MPHLCCUG_01767).
* Propanoyl-CoA <=> (S)-Methylmalonyl-CoA. ATP + Propanoyl-CoA + HCO3- <=> ADP + Orthophosphate + (S)-Methylmalonyl-CoA (R01859, EC 6.4.1.3). Catalysed by acetyl-CoA/propionyl-CoA/long-chain acyl-CoA carboxylase, biotin carboxylase, biotin carboxyl carrier protein: accA1_2; acetyl-CoA/propionyl-CoA carboxylase carboxyl transferase subunit: accD6; propionyl-CoA/long-chain acyl-CoA carboxylase carboxyl transferase subunit: accD5_3 (MPHLCCUG_01592); acyl-CoA carboxylase epsilon subunit: MPHLCCUG_01591.
* (S)-Methylmalonyl-CoA <=> (R)-Methylmalonyl-CoA. (R)-Methylmalonyl-CoA <=> (S)-Methylmalonyl-CoA (R02765, EC 5.1.99.1). Catalysed by methylmalonyl-CoA/ethylmalonyl-CoA epimerase: MPHLCCUG_03899.
* (R)-Methylmalonyl-CoA <=> Succinyl-CoA (R00833, EC 5.4.99.2). Catalysed by methylmalonyl-CoA mutase: mutB (MPHLCCUG_02855), mutA (MPHLCCUG_02856); methylmalonyl-CoA mutase, N-terminal domain: scpA_3 (MPHLCCUG_03826); methylmalonyl-CoA mutase, C-terminal domain: scpA_2 (MPHLCCUG_03825).
* 2-Methylfumaryl-CoA <=> 3-Methylfumaryl-CoA (R09283, EC 5.4.1.3). Catalysed by 2-methylfumaryl-CoA isomerase: fldA_3 (MPHLCCUG_02140).
* Crotonoyl-CoA <=> (S)-3-Hydroxybutanoyl-CoA. (S)-3-Hydroxybutanoyl-CoA <=> Crotonoyl-CoA + H2O (R03026, EC 4.2.1.17). Catalysed by enoyl-CoA hydratase: MPHLCCUG_01989, echA8_11, MPHLCCUG_03658, echA8_17; 3-hydroxyacyl-CoA dehydrogenase / enoyl-CoA hydratase / 3-hydroxybutyryl-CoA epimerase: fadJ.
* (S)-3-Hydroxybutanoyl-CoA <=> Acetoacetyl-CoA. (S)-3-Hydroxybutanoyl-CoA + NAD+ <=> Acetoacetyl-CoA + NADH + H+ (R01975, EC 1.1.1.35). Catalysed by 3-hydroxyacyl-CoA dehydrogenase / enoyl-CoA hydratase / 3-hydroxybutyryl-CoA epimerase: fadJ.
* Acetoacetyl-CoA <=> Acetyl-CoA. 2 Acetyl-CoA <=> CoA + Acetoacetyl-CoA (R00238, EC 2.3.1.16, 2.3.1.9). Catalysed by acetyl-CoA C-acetyltransferase: pcaF_1 (MPHLCCUG_00516), fadA_1 (MPHLCCUG_00533), MPHLCCUG_00586, fadA_2 (MPHLCCUG_00771), pcaF_2 (MPHLCCUG_00864), MPHLCCUG_00937, thlA (MPHLCCUG_01888), fadI_1 (MPHLCCUG_01917), MPHLCCUG_02391, MPHLCCUG_03898, fadA_7 (MPHLCCUG_04267), fadI_3 (MPHLCCUG_04860); acetyl-CoA acyltransferase: pcaF_1 (MPHLCCUG_00516), fadA_1 (MPHLCCUG_00533), fadA_3 (MPHLCCUG_01900), fadA_4 (MPHLCCUG_02986), fadA_5 (MPHLCCUG_03772), fadA_6 (MPHLCCUG_04148), pcaF_3 (MPHLCCUG_04188).
* (2S)-Ethylmalonyl-CoA <=> (2R)-Ethylmalonyl-CoA (R09979, EC 5.1.99.1). Catalysed by methylmalonyl-CoA/ethylmalonyl-CoA epimerase: MPHLCCUG_03899.
* Oxaloacetate + Acetyl-CoA <=> Citrate. Citrate + CoA <=> Acetyl-CoA + H2O + Oxaloacetate (R00351, EC 2.3.3.1, 2.3.3.5). Catalysed by citrate synthase: citA (MPHLCCUG_00807), gltA2 (MPHLCCUG_00811); 2-methylcitrate synthase: prpC2.
* Isocitrate <=> Oxalosuccinate. Isocitrate + NADP+ <=> Oxalosuccinate + NADPH + H+ (R01899, EC 1.1.1.42). Catalysed by isocitrate dehydrogenase: icd.
* Oxalosuccinate <=> 2-Oxoglutarate. Oxalosuccinate <=> 2-Oxoglutarate + CO2 (R00268, EC 1.1.1.42). Catalysed by isocitrate dehydrogenase: icd.
* 2-Oxoglutarate <=> L-Glutamate. L-Glutamate + NADP+ + H2O <=> 2-Oxoglutarate + Ammonia + NADPH + H+ (R00248, EC 1.4.1.13, 1.4.1.4). Catalysed by glutamate dehydrogenase (NADP+): gdhA (MPHLCCUG_04382); glutamate synthase (NADPH) large chain: gltB_1 (MPHLCCUG_00143), gltB_5 (MPHLCCUG_02792); glutamate synthase (NADPH) small chain: gltB_2 (MPHLCCUG_00144), gltB_4 (MPHLCCUG_02791).
* 5-Aminopentanoate <=> 5-Oxopentanoate. 5-Aminopentanoate + 2-Oxoglutarate <=> 5-Oxopentanoate + L-Glutamate (R02274, EC 2.6.1.48). Catalysed by 4-aminobutyrate aminotransferase / (S)-3-amino-2-methylpropionate transaminase / 5-aminovalerate transaminase: puuE_1 (MPHLCCUG_03022).
* 5-Oxopentanoate <=> Glutarate. 5-Oxopentanoate + NAD+ + H2O <=> Glutarate + NADH + H+ (R02401, EC 1.2.1.20). Catalysed by succinate-semialdehyde dehydrogenase / glutarate-semialdehyde dehydrogenase: gabD1 (MPHLCCUG_00703), gabD_1 (MPHLCCUG_00929), davD (MPHLCCUG_05119).
* (S)-2-Hydroxyglutarate <=> 2-Oxoglutarate. (S)-2-Hydroxyglutarate + Quinone <=> 2-Oxoglutarate + Hydroquinone (R12217, EC 1.1.5.13). Catalysed by (S)-2-hydroxyglutarate dehydrogenase: lhgO_1 (MPHLCCUG_02489).
* Glutaryl-CoA <=> Crotonoyl-CoA. Glutaryl-CoA + Electron-transferring flavoprotein <=> Crotonoyl-CoA + Reduced electron-transferring flavoprotein + CO2 (R02488, EC 1.3.8.6). Catalysed by glutaryl-CoA dehydrogenase: acdA_16 (MPHLCCUG_04817).
* L-2-Aminoadipate 6-semialdehyde <=> L-2-Aminoadipate (R13037). Catalysed by L-aminoadipate-semialdehyde dehydrogenase: gabD_2 (MPHLCCUG_01568).
* Glycine <=> L-Serine. 5,10-Methylenetetrahydrofolate + Glycine + H2O <=> Tetrahydrofolate + L-Serine (R00945, EC 2.1.2.1). Catalysed by glycine hydroxymethyltransferase: glyA (MPHLCCUG_04246).
* D-Glycerate <=> 2-Phospho-D-glycerate. D-Glycerate + ATP <=> 2-Phospho-D-glycerate + ADP (R08572, EC 2.7.1.165). Catalysed by glycerate 2-kinase: garK (MPHLCCUG_02169).
* 2-Phospho-D-glycerate <=> Phosphoenolpyruvate. 2-Phospho-D-glycerate <=> Phosphoenolpyruvate + H2O (R00658, EC 4.2.1.11). Catalysed by enolase 1/2/3: eno (MPHLCCUG_04356).
* 2-(1,2-Epoxy-1,2-dihydrophenyl)acetyl-CoA <=> 2-Oxepin-2(3H)-ylideneacetyl-CoA (R09837, EC 5.3.3.18). Catalysed by 2-(1,2-epoxy-1,2-dihydrophenyl)acetyl-CoA isomerase: echA8_5 (MPHLCCUG_01671), paaG_2 (MPHLCCUG_01896), paaG_3 (MPHLCCUG_03364), paaG_6 (MPHLCCUG_04163).
* 3-Oxo-5,6-dehydrosuberyl-CoA <=> 5-Carboxy-2-pentenoyl-CoA. 3-Oxo-5,6-dehydrosuberyl-CoA + CoA <=> 5-Carboxy-2-pentenoyl-CoA + Acetyl-CoA (R09839, EC 2.3.1.223). Catalysed by 2-(1,2-epoxy-1,2-dihydrophenyl)acetyl-CoA isomerase: echA8_5, paaG_2, paaG_3, paaG_6.
* 5-Carboxy-2-pentenoyl-CoA <=> (3S)-3-Hydroxyadipyl-CoA. 5-Carboxy-2-pentenoyl-CoA + H2O <=> (3S)-3-Hydroxyadipyl-CoA (R06942, EC 4.2.1.17). Catalysed by enoyl-CoA hydratase: MPHLCCUG_01989, echA8_11, MPHLCCUG_03658, echA8_17; 3-hydroxyacyl-CoA dehydrogenase / enoyl-CoA hydratase / 3-hydroxybutyryl-CoA epimerase: fadJ.
* (3S)-3-Hydroxyadipyl-CoA <=> 3-Oxoadipyl-CoA. (3S)-3-Hydroxyadipyl-CoA + NAD+ <=> 3-Oxoadipyl-CoA + NADH + H+ (R06941, EC 1.1.1.157, 1.1.1.35). Catalysed by 3-hydroxybutyryl-CoA dehydrogenase: mmgB (MPHLCCUG_03586), fadB2 (MPHLCCUG_04544); 3-hydroxyacyl-CoA dehydrogenase / enoyl-CoA hydratase / 3-hydroxybutyryl-CoA epimerase: fadJ.
* 3-Oxoadipyl-CoA <=> Succinyl-CoA. Succinyl-CoA + Acetyl-CoA <=> CoA + 3-Oxoadipyl-CoA (R00829, EC 2.3.1.16). Catalysed by acetyl-CoA acyltransferase: pcaF_1, fadA_1, fadA_3, fadA_4, fadA_5, fadA_6, pcaF_3.
* Acetate <=> Acetyl-CoA. ATP + Acetate + CoA <=> AMP + Diphosphate + Acetyl-CoA (R00235, EC 6.2.1.1). Catalysed by acetyl-CoA synthetase: acsA_1 (MPHLCCUG_00402), acsA_3 (MPHLCCUG_02499).
* 10-Formyltetrahydrofolate <=> 5,10-Methenyltetrahydrofolate. 5,10-Methenyltetrahydrofolate + H2O <=> 10-Formyltetrahydrofolate + H+ (R01655, EC 3.5.4.9). Catalysed by methylenetetrahydrofolate dehydrogenase (NADP+) / methenyltetrahydrofolate cyclohydrolase: folD (MPHLCCUG_01486).
* 5,10-Methenyltetrahydrofolate <=> 5,10-Methylenetetrahydrofolate. 5,10-Methylenetetrahydrofolate + NADP+ <=> 5,10-Methenyltetrahydrofolate + NADPH (R01220, EC 1.5.1.5). Catalysed by methylenetetrahydrofolate dehydrogenase (NADP+) / methenyltetrahydrofolate cyclohydrolase: folD.
* Maleic acid <=> Fumarate (R01087, EC 5.2.1.1). Catalysed by maleate isomerase: maiA (MPHLCCUG_04301).
* (2R)-3-Sulfolactate <=> 3-Sulfopyruvate. (2R)-3-Sulfolactate + NAD+ <=> 3-Sulfopyruvate + NADH + H+ (R07136, EC 1.1.1.37). Catalysed by malate dehydrogenase: mdh.
* 2-Hydroxycyclohexane-1-carbonyl-CoA <=> 2-Oxocyclohexane-1-carbonyl-CoA. 2-Hydroxycyclohexane-1-carbonyl-CoA + NAD+ <=> 2-Oxocyclohexane-1-carbonyl-CoA + NADH + H+ (R05582, EC 1.1.1.-). Catalysed by 2-hydroxycyclohexanecarboxyl-CoA dehydrogenase: fabG_13 (MPHLCCUG_03720), tsaC1_1 (MPHLCCUG_03746), fabG_18 (MPHLCCUG_04429), fabG_22 (MPHLCCUG_05002).
* L-Ribulose 5-phosphate <=> D-Xylulose 5-phosphate (R05850, EC 5.1.3.4). Catalysed by L-ribulose-5-phosphate 4-epimerase: ulaF (MPHLCCUG_01558).
* 3-Oxopropanoate <=> Acetyl-CoA. 3-Oxopropanoate + CoA + NAD+ <=> Acetyl-CoA + CO2 + NADH + H+ (R00705, EC 1.2.1.18, 1.2.1.27). Catalysed by malonate-semialdehyde dehydrogenase (acetylating) / methylmalonate-semialdehyde dehydrogenase: mmsA_1 (MPHLCCUG_01364), mmsA_2 (MPHLCCUG_04433).
* 3-Oxopropanoate <=> Acetyl-CoA. 3-Oxopropanoate + CoA + NADP+ <=> Acetyl-CoA + CO2 + NADPH + H+ (R00706, EC 1.2.1.18). Catalysed by malonate-semialdehyde dehydrogenase (acetylating) / methylmalonate-semialdehyde dehydrogenase: mmsA_1, mmsA_2.
* D-Fructose 6-phosphate <=> D-Fructose 1,6-bisphosphate. ATP + D-Fructose 6-phosphate <=> ADP + D-Fructose 1,6-bisphosphate (R00756, EC 2.7.1.11). Catalysed by 6-phosphofructokinase 2: pfkB (MPHLCCUG_04337); ATP-dependent phosphofructokinase / diphosphate-dependent phosphofructokinase: pfkA (MPHLCCUG_02028).
* Toluene <=> Benzyl alcohol. Benzyl alcohol + 2 Oxidized ferredoxin + H2O <=> Toluene + Oxygen + 2 Reduced ferredoxin + 2 H+ (R02550, EC 1.14.13.-). Catalysed by toluene monooxygenase system protein A: tmoA (MPHLCCUG_04541); toluene monooxygenase system protein B: tmoB (MPHLCCUG_04540); toluene monooxygenase system ferredoxin subunit: tmoC (MPHLCCUG_04539); toluene monooxygenase system protein D: tmoD (MPHLCCUG_04538); toluene monooxygenase system protein E: tmoE (MPHLCCUG_04537).
* Acetaldehyde <=> Acetate. Acetaldehyde + NAD+ + H2O <=> Acetate + NADH + H+ (R00710, EC 1.2.1.3). Catalysed by aldehyde dehydrogenase (NAD+): calB_1 (MPHLCCUG_00064), ald_1 (MPHLCCUG_00655), ald_2 (MPHLCCUG_00852), geoB_1 (MPHLCCUG_01566), MPHLCCUG_02135, ald_3 (MPHLCCUG_02176), geoB_2 (MPHLCCUG_02317), ald_4 (MPHLCCUG_02541), ald_5 (MPHLCCUG_02616), MPHLCCUG_03719, aldA (MPHLCCUG_04190), geoB_4 (MPHLCCUG_04875).
* Acetaldehyde <=> Acetate. Acetaldehyde + NADP+ + H2O <=> Acetate + NADPH + H+ (R00711, EC 1.2.1.-). Catalysed by aldehyde dehydrogenase: thcA (MPHLCCUG_02548).
* Glycolate <=> Glyoxylate. Glycolate + Oxygen <=> Glyoxylate + Hydrogen peroxide (R00475, EC 1.1.3.15). Catalysed by glycolate dehydrogenase FAD-linked subunit: MPHLCCUG_04004, MPHLCCUG_05088, MPHLCCUG_05089.
* Glycolate <=> Glyoxylate. Glycolate + Acceptor <=> Glyoxylate + Reduced acceptor (R00476, EC 1.1.99.14). Catalysed by glycolate dehydrogenase FAD-linked subunit: MPHLCCUG_04004, MPHLCCUG_05088, MPHLCCUG_05089.
* Succinate + 2-Hydroxy-2,4-pentadienoate <=> 2-Hydroxy-6-oxonona-2,4-diene-1,9-dioate. 2-Hydroxy-2,4-pentadienoate + Succinate <=> 2-Hydroxy-6-oxonona-2,4-diene-1,9-dioate + H2O (R02603, EC 3.7.1.14). Catalysed by 2-hydroxy-6-oxonona-2,4-dienedioate hydrolase: mhpC_1, hsaD_4.
* (S)-Malate <=> Glyoxylate. (S)-Malate + CoA <=> Acetyl-CoA + H2O + Glyoxylate (R00472, EC 2.3.3.9). Catalysed by malate synthase: glcB (MPHLCCUG_02361).
* Pyruvate <=> Phosphoenolpyruvate. ATP + Pyruvate <=> ADP + Phosphoenolpyruvate (R00200, EC 2.7.1.40). Catalysed by pyruvate kinase: pyk (MPHLCCUG_02790).
* Phosphoenolpyruvate <=> Enolpyruvoyl-2-diphospho-5'-guanosine. Phosphoenolpyruvate + GTP <=> Enolpyruvoyl-2-diphospho-5'-guanosine + Diphosphate (R12646, EC 2.7.7.105). Catalysed by 2-phospho-L-lactate/phosphoenolpyruvate guanylyltransferase: cofC.
* Enolpyruvoyl-2-diphospho-5'-guanosine + 7,8-Didemethyl-8-hydroxy-5-deazariboflavin <=> Dehydro coenzyme F420-0. Enolpyruvoyl-2-diphospho-5'-guanosine + 7,8-Didemethyl-8-hydroxy-5-deazariboflavin <=> GMP + Dehydro coenzyme F420-0 (R12648, EC 2.7.8.28). Catalysed by LPPG:FO 2-phospho-L-lactate transferase: cofD.
* Dehydro coenzyme F420-0 <=> Coenzyme F420-0. Coenzyme F420-0 + FMN <=> Dehydro coenzyme F420-0 + Reduced FMN (R12720, EC 1.3.8.17). Catalysed by dehydro coenzyme F420 reductase / coenzyme F420-0:L-glutamate ligase / coenzyme F420-1:gamma-L-glutamate ligase: fbiB_3.
* Pyruvate <=> Acetyl-CoA. Pyruvate + CoA + NAD+ <=> Acetyl-CoA + CO2 + NADH + H+ (R00209, EC 1.2.1.104). Catalysed by pyruvate dehydrogenase E1 component: aceE_1 (MPHLCCUG_03388), aceE_2 (MPHLCCUG_05072); dihydrolipoyl dehydrogenase: lpdC (MPHLCCUG_04550); pyruvate dehydrogenase E2 component (dihydrolipoyllysine-residue acetyltransferase): aceF (MPHLCCUG_03346).
* Succinate semialdehyde <=> Succinate. Succinate semialdehyde + NAD+ + H2O <=> Succinate + NADH + H+ (R00713, EC 1.2.1.16). Catalysed by succinate-semialdehyde dehydrogenase / glutarate-semialdehyde dehydrogenase: gabD1, gabD_1, davD.
* Succinate semialdehyde <=> Succinate. Succinate semialdehyde + NADP+ + H2O <=> Succinate + NADPH + H+ (R00714, EC 1.2.1.16, 1.2.1.79). Catalysed by succinate-semialdehyde dehydrogenase / glutarate-semialdehyde dehydrogenase: gabD1, gabD_1, davD.
* (S)-3-Hydroxybutanoyl-CoA <=> Acetoacetyl-CoA. (S)-3-Hydroxybutanoyl-CoA + NADP+ <=> Acetoacetyl-CoA + NADPH + H+ (R01976, EC 1.1.1.157). Catalysed by 3-hydroxybutyryl-CoA dehydrogenase: mmgB, fadB2.
* Oxaloacetate <=> Phosphoenolpyruvate. GTP + Oxaloacetate <=> GDP + Phosphoenolpyruvate + CO2 (R00431, EC 4.1.1.32). Catalysed by phosphoenolpyruvate carboxykinase (GTP): pckG (MPHLCCUG_04899).
* Oxaloacetate <=> Phosphoenolpyruvate. ITP + Oxaloacetate <=> IDP + Phosphoenolpyruvate + CO2 (R00726, EC 4.1.1.32). Catalysed by phosphoenolpyruvate carboxykinase (GTP): pckG.
* Adipyl-CoA <=> 5-Carboxy-2-pentenoyl-CoA. Adipyl-CoA + FAD <=> 5-Carboxy-2-pentenoyl-CoA + FADH2 (R06943, EC 1.3.99.-). Catalysed by acyl-CoA dehydrogenase: mmgC_6 (MPHLCCUG_01887).
* L-Glutamate <=> L-Glutamine. 2 L-Glutamate + NADP+ <=> L-Glutamine + 2-Oxoglutarate + NADPH + H+ (R00114, EC 1.4.1.13). Catalysed by glutamate synthase (NADPH) large chain: gltB_1, gltB_5; glutamate synthase (NADPH) small chain: gltB_2, gltB_4.
* L-Glutamate <=> 2-Oxoglutarate. L-Glutamate + NAD+ + H2O <=> 2-Oxoglutarate + Ammonia + NADH + H+ (R00243, EC 1.4.1.2). Catalysed by glutamate dehydrogenase: gdh (MPHLCCUG_03643).
* 2-Oxoglutarate <=> Succinyl-CoA. 2-Oxoglutarate + CoA + NAD+ <=> Succinyl-CoA + CO2 + NADH + H+ (R08549, EC 1.2.1.105). Catalysed by dihydrolipoyl dehydrogenase: lpdC; multifunctional 2-oxoglutarate metabolism enzyme: kgd (MPHLCCUG_04016).
* L-Glutamate <=> 4-Aminobutanoate. L-Glutamate <=> 4-Aminobutanoate + CO2 (R00261, EC 4.1.1.15). Catalysed by glutamate decarboxylase: gadB (MPHLCCUG_01428).
* 4-Aminobutanoate <=> Succinate semialdehyde. 4-Aminobutanoate + 2-Oxoglutarate <=> Succinate semialdehyde + L-Glutamate (R01648, EC 2.6.1.19). Catalysed by 4-aminobutyrate aminotransferase: dat (MPHLCCUG_02729), puuE_2 (MPHLCCUG_03844); 4-aminobutyrate aminotransferase / (S)-3-amino-2-methylpropionate transaminase / 5-aminovalerate transaminase: puuE_1.
* L-Glutamate <=> L-Glutamyl-tRNA(Glu). tRNA(Glu) + L-Glutamate + ATP <=> L-Glutamyl-tRNA(Glu) + Diphosphate + AMP (R05578, EC 6.1.1.17). Catalysed by glutamyl-tRNA synthetase: gltX_1 (MPHLCCUG_00284), gltX_2 (MPHLCCUG_02055).
